De Novo Triacylglycerol Biosynthesis TG(i-24:0/i-12:0/i-13:0) (SMP0104499, PW105539)

Organism: Mus musculus
Category: Metabolic

Summary:
A triglyceride (TG, triacylglycerol, TAG, or triacylglyceride) is an ester derived from glycerol and three fatty acids. Triglycerides are the main constituents of body fat in humans and other animals, as well as vegetable fat. They are also present in the blood to enable the bidirectional transference of adipose fat and blood glucose from the liver, and are a major component of human skin oils (Wikipedia). De novo biosynthesis of triglycerides is also known as the phosphatidic acid pathway, and it is mainly associated with the liver and adipose tissue. All membrane-localized enzymes are coloured dark green in the image. First, dihydroxyacetone phosphate (or glycerone phosphate) from glycolysis is used by the cytosolic enzyme glycerol-3-phosphate dehydrogenase [NAD(+)] to synthesize sn-glycerol 3-phosphate. Second, the mitochondrial outer membrane enzyme glycerol-3-phosphate acyltransferase esterifies an acyl-group to the sn-1 position of sn-glycerol 3-phosphate to form 1-acyl-sn-glycerol 3-phosphate (lysophosphatidic acid or LPA). The next three steps are localized to the endoplasmic reticulum membrane. The enzyme 1-acyl-sn-glycerol-3-phosphate acyltransferase converts LPA into phosphatidic acid (1,2-diacyl-sn-glycerol 3-phosphate) by esterifying an acyl-group to the sn-2 position of the glycerol backbone. Next, magnesium-dependent phosphatidate phosphatase catalyzes the conversion of phosphatidic acid into diacylglycerol. Last, the enzyme diacylglycerol O-acyltransferase synthesizes triacylglycerol from diacylglycerol and a fatty acyl-CoA.

Steps:
1. NADH + Dihydroxyacetone phosphate + Hydrogen Ion => NAD + Glycerol 3-phosphate; catalyst: Glycerol-3-phosphate dehydrogenase [NAD(+)], cytoplasmic (Gpd1)
2. Isotetracosanoyl-CoA + Glycerol 3-phosphate => Coenzyme A + LPA(i-24:0/0:0); catalyst: Glycerol-3-phosphate acyltransferase 1, mitochondrial (Gpam)
3. Transport: LPA(i-24:0/0:0) [Mitochondrial Outer Membrane] => LPA(i-24:0/0:0) [Endoplasmic Reticulum Membrane]
4. Isododecanoyl-CoA + LPA(i-24:0/0:0) => Coenzyme A + PA(i-24:0/i-12:0); catalyst: 1-acyl-sn-glycerol-3-phosphate acyltransferase beta (Agpat2)
5. Water + PA(i-24:0/i-12:0) => Phosphate + DG(i-24:0/i-12:0/0:0); catalyst: Phosphatidate phosphatase LPIN1 (Lpin1)
6. Isotridecanoyl-CoA + DG(i-24:0/i-12:0/0:0) => Coenzyme A + TG(i-24:0/i-12:0/i-13:0); catalyst: Diacylglycerol O-acyltransferase 1 (Dgat1)

Linked pathways:
Glycolysis via Dihydroxyacetone phosphate

Proteins:
Diacylglycerol O-acyltransferase 1 (Dgat1, Q9Z2A7); Glycerol-3-phosphate acyltransferase 1, mitochondrial (Gpam, Q61586); Phosphatidate phosphatase LPIN1 (Lpin1, Q91ZP3); 1-acyl-sn-glycerol-3-phosphate acyltransferase beta (Agpat2, Q8K3K7); Glycerol-3-phosphate dehydrogenase [NAD(+)], cytoplasmic (Gpd1, P13707)

Metabolites:
Coenzyme A; DG(i-24:0/i-12:0/0:0); Dihydroxyacetone phosphate; Glycerol 3-phosphate; Hydrogen Ion; Isododecanoyl-CoA; Isotetracosanoyl-CoA; Isotridecanoyl-CoA; LPA(i-24:0/0:0); NAD; NADH; PA(i-24:0/i-12:0); Phosphate; TG(i-24:0/i-12:0/i-13:0); Water